# beta-Lactam resistance - Weissella ceti WS105
KEGG pathway wci01501
Organism: Weissella ceti WS105 (Prokaryotes > Bacteria > Bacilli > Weissella)
Genes are placed on KEGG's reference pathway by orthology. The organism may not use every step.
Class: Human Diseases > Drug resistance: antimicrobial

[Interactions and regulation (reference wiring, genes placed by orthology)]
  beta-Lactam antibiotics inhibits WS105_0670 [mrcA] and WS105_0871 [pbp2A].
  beta-Lactam antibiotics indirectly activates WS105_0081 [oppA] group (WS105_0081 [oppA], WS105_0082 [oppA], WS105_0083 [oppB], WS105_0084 [oppC], WS105_0085 [oppD], WS105_0086 [oppF]).

[Genes]
  WS105_0081: Oligopeptide ABC superfamily ATP binding cassette transporter, substrate binding protein [K15580]
  WS105_0082: YgiS protein [K15580]
  WS105_0083: OppB protein [K15581]
  WS105_0084: Oligopeptide ABC superfamily ATP binding cassette transporter, membrane protein [K15582]
  WS105_0085: OppD_3 protein [K15583]
  WS105_0086: ABC superfamily ATP binding cassette transporter, ABC protein [K10823]
  WS105_0670: Peptidoglycan glycosyltransferase [K05366; EC 2.4.99.28, 3.4.16.4]
  WS105_0871: PbpF protein [K12555; EC 2.4.99.28, 3.4.16.4]
